Riboflavin metabolism in Alistipes shahii WAL 8301
Subsystem of EMBL GEMs Alistipes shahii WAL 8301, a genome-scale metabolic model of Alistipes shahii WAL 8301. It holds 3 reactions and 3 genes.
The model file names no subsystems; reactions are grouped by the subsystem or pathway that their identifiers have in BiGG, VMH, KEGG or MetaCyc, so a group may be only a fragment of its pathway.

1. ACP1 FMN, EC 3.1.3.2
   FMN + H2O → Phosphate + Riboflavin  (cytosol)
   Genes: WP_015547021.1

2. GTP cyclohydrolase II
   GTP + 3 H2O → Formate + 2 H+ + Diphosphate + 2 5 Diamino 6 hydroxy 4 5 phosphoribosylamino pyrimidine  (cytosol)
   Genes: NQ492_RS15915

3. Diaminohydroxyphosphoribosylaminopyrimidine deaminase
   H+ + H2O + 2 5 Diamino 6 hydroxy 4 5 phosphoribosylamino pyrimidine → 5-Amino-6-(5'-phosphoribosylamino)uracil + Ammonium  (cytosol)
   Genes: NQ492_RS15210

Genes: WP_015547021.1, NQ492_RS15210, NQ492_RS15915